One subsystem of NaH1_transposed_filled_constrained (YahyaFarooqi/AntiGEM), a genome-scale metabolic model of Bacillus subtilis subsp. subtilis str. 168: 17 reactions and 10 genes.
The model file names no subsystems; reactions are grouped by the subsystem or pathway that their identifiers have in BiGG, VMH, KEGG or MetaCyc, so a group may be only a fragment of its pathway.

1. Acetyl-CoA C-acyltransferase (butanoyl-CoA) (r), EC 2.3.1.9, 2.3.1.16
   Acetyl-CoA + Butanoyl-CoA => 3-Oxohexanoyl-CoA + CoA  (cytosol)
   Genes: fadA [BSU32830]
   Rhea 31114, 31113; KEGG R01177; MetaNetX MNXR95196

2. 3-hydroxyacyl-CoA dehydrogenase (3-oxohexanoyl-CoA), EC 1.1.1.35, 1.1.1.211
   3-Oxohexanoyl-CoA + H+ + NADH => (S)-3-Hydroxyhexanoyl-CoA + NAD+  (cytosol)
   Genes: fadN [BSU32840]
   Rhea 31145, 31144; KEGG R04748; MetaNetX MNXR100543

3. 3-hydroxyacyl-CoA dehydratase (3-hydroxyhexanoyl-CoA), EC 4.2.1.17, 4.2.1.74
   (S)-3-Hydroxyhexanoyl-CoA => H2O + Trans-Hex-2-enoyl-CoA  (cytosol)
   Genes: fadB [BSU28540] or ldeF [BSU18220]
   Rhea 30548, 30547; KEGG R04749; MetaNetX MNXR97886

4. Acetyl-CoA C-acyltransferase (hexanoyl-CoA) (r), EC 2.3.1.9
   Acetyl-CoA + Hexanoyl-CoA (n-C6:0CoA) => 3-Oxooctanoyl-CoA + CoA  (cytosol)
   Genes: fadA [BSU32830]
   MetaNetX MNXR95197

5. 3-hydroxyacyl-CoA dehydrogenase (3-oxooctanoyl-CoA), EC 1.1.1.35, 1.1.1.211
   3-Oxooctanoyl-CoA + H+ + NADH => (S)-3-Hydroxyoctanoyl-CoA + NAD+  (cytosol)
   Genes: fadN [BSU32840]
   Rhea 31196, 31198; KEGG R04745; MetaNetX MNXR100544

6. 3-hydroxyacyl-CoA dehydratase (3-hydroxyoctanoyl-CoA), EC 4.2.1.17, 4.2.1.74
   (S)-3-Hydroxyoctanoyl-CoA => H2O + Trans-Oct-2-enoyl-CoA  (cytosol)
   Genes: ldeF [BSU18220] or fadB [BSU28540]
   Rhea 31202, 31200; KEGG R04746; MetaNetX MNXR97888

7. Acetyl-CoA C-acyltransferase (octanoyl-CoA) (r), EC 2.3.1.9, 2.3.1.16
   Acetyl-CoA + Octanoyl-CoA (n-C8:0CoA) => 3-Oxodecanoyl-CoA + CoA  (cytosol)
   Genes: fadA [BSU32830]
   Rhea 31087, 31089; KEGG R03778; MetaNetX MNXR95198

8. 3-hydroxyacyl-CoA dehydrogenase (3-oxodecanoyl-CoA), EC 1.1.1.35, 1.1.1.211
   3-Oxodecanoyl-CoA + H+ + NADH => (S)-3-Hydroxydecanoyl-CoA + NAD+  (cytosol)
   Genes: fadN [BSU32840]
   Rhea 31190, 31187; KEGG R04743; MetaNetX MNXR100545

9. 3-hydroxyacyl-CoA dehydratase (3-hydroxydecanoyl-CoA), EC 4.2.1.17, 4.2.1.74
   (S)-3-Hydroxydecanoyl-CoA => Trans-Dec-2-enoyl-CoA + H2O  (cytosol)
   Genes: ldeF [BSU18220] or fadB [BSU28540]
   Rhea 31193, 31191; KEGG R04744; MetaNetX MNXR97889

10. Acetyl-CoA C-acyltransferase (tetradecanoyl-CoA) (r), EC 2.3.1.9, 2.3.1.16, 2.3.1.155
   Acetyl-CoA + Tetradecanoyl-CoA (n-C14:0CoA) => 3-Oxohexadecanoyl-CoA + CoA  (cytosol)
   Genes: fadA [BSU32830]
   Rhea 18163, 18164; KEGG R03991; MetaNetX MNXR95203

11. 3-hydroxyacyl-CoA dehydrogenase (3-oxohexadecanoyl-CoA), EC 1.1.1.35, 1.1.1.211
   3-Oxohexadecanoyl-CoA + H+ + NADH => (S)-3-Hydroxyhexadecanoyl-CoA + NAD+  (cytosol)
   Genes: fadN [BSU32840]
   Rhea 31161, 31160; KEGG R04737; MetaNetX MNXR100548

12. 3-hydroxyacyl-CoA dehydratase (3-hydroxyhexadecanoyl-CoA), EC 4.2.1.17, 4.2.1.74
   (S)-3-Hydroxyhexadecanoyl-CoA => H2O + Trans-Hexadec-2-enoyl-CoA  (cytosol)
   Genes: ldeF [BSU18220] or fadB [BSU28540]
   Rhea 31163, 31166; KEGG R04738; MetaNetX MNXR97892

13. Acetyl-CoA C-acetyltransferase, EC 2.3.1.9
   2 Acetyl-CoA => Acetoacetyl-CoA + CoA  (cytosol)
   Genes: mmgA [BSU24170]
   Rhea 21038, 21037; KEGG R00238; MetaNetX MNXR95194

14. Acetyl-CoA carboxylase, EC 6.4.1.2
   Acetyl-CoA + ATP + Bicarbonate => ADP + H+ + Malonyl CoA + Phosphate  (cytosol)
   Genes: accA [BSU29200] and accD [BSU29210] and accB [BSU24350] and accC [BSU24340] and birA [BSU22440]
   Rhea 11308, 11311; KEGG R00742; MetaNetX MNXR95219

15. 3-hydroxyacyl-CoA dehydrogenase (3-oxododecanoyl-CoA), EC 1.1.1.35, 1.1.1.211
   3-Oxododecanoyl-CoA + H+ + NADH => (S)-3-Hydroxydodecanoyl-CoA + NAD+  (cytosol)
   Genes: fadN [BSU32840]
   Rhea 31182, 31181; KEGG R04741; MetaNetX MNXR100546

16. 3-hydroxyacyl-CoA dehydrogenase (3-oxotetradecanoyl-CoA), EC 1.1.1.35, 1.1.1.211
   3-Oxotetradecanoyl-CoA + H+ + NADH => (S)-3-Hydroxytetradecanoyl-CoA + NAD+  (cytosol)
   Genes: fadN [BSU32840]
   Rhea 31169, 31167; KEGG R04739; MetaNetX MNXR100547

17. 3-hydroxyacyl-CoA dehydratase (3-hydroxytetradecanoyl-CoA), EC 4.2.1.17, 4.2.1.74
   (S)-3-Hydroxytetradecanoyl-CoA => H2O + Trans-Tetradec-2-enoyl-CoA  (cytosol)
   Genes: ldeF [BSU18220] or fadB [BSU28540]
   Rhea 31173, 31171; KEGG R04740; MetaNetX MNXR97891

Subsystem: Membrane Lipid Metabolism